# Metabolic pathways - Candidatus Planktophila dulcis (part 3 of 5)
KEGG pathway plak01100
Organism: Candidatus Planktophila dulcis (Prokaryotes > Bacteria > Actinomycetota > Planktophila)
Projected from a reference pathway through KEGG orthologs, so not all of it need apply to this organism.

NAD biosynthesis, tryptophan => quinolinate => NAD (module M00912, partly present):
(9) Deamino-NAD+ <=> NAD+. Reaction R00257 (A1s21155_01760), as in step 5 of module M00115.

Adenine ribonucleotide degradation, AMP => Urate (module M00958, partly present):
(1) AMP <=> IMP. Reaction R00181. No gene is listed for this step.
(2) IMP <=> Inosine. IMP + H2O <=> Inosine + Orthophosphate (R01126, EC 3.1.3.5). Catalysed by 5'-nucleotidase: A1s21155_06670.
(3) From the substrate of step 1: AMP <=> Adenosine. AMP + H2O <=> Adenosine + Orthophosphate (R00183, EC 3.1.3.5). Catalysed by 5'-nucleotidase: A1s21155_06670.
(4) Adenosine <=> Inosine. Adenosine + H2O <=> Inosine + Ammonia (R01560, EC 3.5.4.4). Catalysed by adenosine deaminase: A1s21155_05275; purine-nucleoside/S-methyl-5'-thioadenosine phosphorylase / adenosine deaminase: A1s21155_02830.
(5) Inosine <=> Hypoxanthine. Inosine + Orthophosphate <=> Hypoxanthine + alpha-D-Ribose 1-phosphate (R01863, EC 2.4.2.1). Catalysed by purine-nucleoside phosphorylase: A1s21155_05250; purine-nucleoside/S-methyl-5'-thioadenosine phosphorylase / adenosine deaminase: A1s21155_02830.
(6) Hypoxanthine <=> Xanthine. Reaction R01768 or R01769. No gene is listed for this step.
(7) Xanthine <=> Urate. Reaction R02103 or R02107. No gene is listed for this step.

Phenylalanine biosynthesis, chorismate => phenylpyruvate => phenylalanine (module M00024, partly present):
(1) Chorismate <=> Prephenate (R01715, EC 5.4.99.5). Catalysed by chorismate mutase: A1s21155_03305.
(2) Prephenate <=> Phenylpyruvate. Prephenate <=> Phenylpyruvate + H2O + CO2 (R01373, EC 4.2.1.51). Catalysed by prephenate dehydratase: A1s21155_06750.
(3) Phenylpyruvate <=> L-Phenylalanine. L-Phenylalanine + 2-Oxoglutarate <=> Phenylpyruvate + L-Glutamate (R00694, EC 2.6.1.1, 2.6.1.9). Catalysed by aspartate aminotransferase: A1s21155_05770; histidinol-phosphate aminotransferase: A1s21155_02880.

Tyrosine biosynthesis, chorismate => HPP => tyrosine (module M00025, partly present):
(1) Chorismate <=> Prephenate. Reaction R01715 (A1s21155_03305), as in step 1 of module M00024.
(2) Prephenate <=> 3-(4-Hydroxyphenyl)pyruvate. Prephenate + NAD+ <=> 3-(4-Hydroxyphenyl)pyruvate + CO2 + NADH + H+ (R01728, EC 1.3.1.12). Catalysed by prephenate dehydrogenase: A1s21155_03310.
(3) 3-(4-Hydroxyphenyl)pyruvate <=> L-Tyrosine. L-Tyrosine + 2-Oxoglutarate <=> 3-(4-Hydroxyphenyl)pyruvate + L-Glutamate (R00734, EC 2.6.1.1, 2.6.1.9). Catalysed by aspartate aminotransferase: A1s21155_05770; histidinol-phosphate aminotransferase: A1s21155_02880.

GABA (gamma-Aminobutyrate) shunt (module M00027, partly present):
(1) L-Glutamate <=> 4-Aminobutanoate. Reaction R00261. No gene is listed for this step.
(2) 4-Aminobutanoate <=> Succinate semialdehyde. 4-Aminobutanoate + 2-Oxoglutarate <=> Succinate semialdehyde + L-Glutamate (R01648, EC 2.6.1.19). Catalysed by 4-aminobutyrate aminotransferase / (S)-3-amino-2-methylpropionate transaminase / 5-aminovalerate transaminase: A1s21155_01660.
(3) Succinate semialdehyde <=> Succinate. Succinate semialdehyde + NAD+ + H2O <=> Succinate + NADH + H+ (R00713, EC 1.2.1.16). Catalysed by succinate-semialdehyde dehydrogenase / glutarate-semialdehyde dehydrogenase: A1s21155_06505. Alternatively: Succinate semialdehyde + NADP+ + H2O <=> Succinate + NADPH + H+ (R00714, EC 1.2.1.16, 1.2.1.79). Catalysed by succinate-semialdehyde dehydrogenase / glutarate-semialdehyde dehydrogenase: A1s21155_06505.

C10-C20 isoprenoid biosynthesis, bacteria (module M00364, partly present):
(1) Dimethylallyl diphosphate + Isopentenyl diphosphate <=> Geranyl diphosphate. Dimethylallyl diphosphate + Isopentenyl diphosphate <=> Diphosphate + Geranyl diphosphate (R01658, EC 2.5.1.1). Catalysed by geranylgeranyl diphosphate synthase, type I: A1s21155_02660.
(2) Geranyl diphosphate + Isopentenyl diphosphate <=> trans,trans-Farnesyl diphosphate. Geranyl diphosphate + Isopentenyl diphosphate <=> Diphosphate + trans,trans-Farnesyl diphosphate (R02003, EC 2.5.1.10). Catalysed by geranylgeranyl diphosphate synthase, type I: A1s21155_02660.
(3) trans,trans-Farnesyl diphosphate + Isopentenyl diphosphate <=> Geranylgeranyl diphosphate. trans,trans-Farnesyl diphosphate + Isopentenyl diphosphate <=> Diphosphate + Geranylgeranyl diphosphate (R02061, EC 2.5.1.29). Catalysed by geranylgeranyl diphosphate synthase, type I: A1s21155_02660.

C1-unit interconversion, prokaryotes (module M00140, partly present):
(1) Tetrahydrofolate <=> 5,10-Methylenetetrahydrofolate. 5,10-Methylenetetrahydrofolate + Glycine + H2O <=> Tetrahydrofolate + L-Serine (R00945, EC 2.1.2.1). Catalysed by glycine hydroxymethyltransferase: A1s21155_01235, A1s21155_04890.
(2) 5,10-Methylenetetrahydrofolate <=> 5,10-Methenyltetrahydrofolate. 5,10-Methylenetetrahydrofolate + NADP+ <=> 5,10-Methenyltetrahydrofolate + NADPH (R01220, EC 1.5.1.5). Catalysed by methylenetetrahydrofolate dehydrogenase (NADP+) / methenyltetrahydrofolate cyclohydrolase: A1s21155_05350.
(3) 5,10-Methenyltetrahydrofolate <=> 10-Formyltetrahydrofolate. 5,10-Methenyltetrahydrofolate + H2O <=> 10-Formyltetrahydrofolate + H+ (R01655, EC 3.5.4.9). Catalysed by methylenetetrahydrofolate dehydrogenase (NADP+) / methenyltetrahydrofolate cyclohydrolase: A1s21155_05350.
(4) 10-Formyltetrahydrofolate <=> Tetrahydrofolate. Reaction R00943. No gene is listed for this step.

Pantothenate biosynthesis, valine/L-aspartate => pantothenate (module M00119, partly present):
(1) L-Valine <=> 3-Methyl-2-oxobutanoic acid. Reaction R01214 (A1s21155_03765, A1s21155_04630), as in step 5 of module M00019.
(2) 3-Methyl-2-oxobutanoic acid <=> 2-Dehydropantoate. 5,10-Methylenetetrahydrofolate + 3-Methyl-2-oxobutanoic acid + H2O <=> Tetrahydrofolate + 2-Dehydropantoate (R01226, EC 2.1.2.11). Catalysed by 3-methyl-2-oxobutanoate hydroxymethyltransferase: A1s21155_01755.
(3) 2-Dehydropantoate <=> (R)-Pantoate. Reaction R02472. No gene is listed for this step.
(4) New starting compound: L-Aspartate <=> beta-Alanine. Reaction R00489. No gene is listed for this step.
(5) (R)-Pantoate + beta-Alanine <=> Pantothenate. ATP + (R)-Pantoate + beta-Alanine <=> AMP + Diphosphate + Pantothenate (R02473, EC 6.3.2.1). Catalysed by pantoate--beta-alanine ligase: A1s21155_06165.

Isoleucine biosynthesis, pyruvate => 2-oxobutanoate (module M00535, partly present):
(1) Pyruvate <=> (R)-2-Methylmalate. Reaction R07399. No gene is listed for this step.
(2) (R)-2-Methylmalate <=> 2-Methylmaleate. (R)-2-Methylmalate <=> 2-Methylmaleate + H2O (R03896, EC 4.2.1.35). Catalysed by 3-isopropylmalate/(R)-2-methylmalate dehydratase large subunit: A1s21155_04375; 3-isopropylmalate/(R)-2-methylmalate dehydratase small subunit: A1s21155_04370.
(3) 2-Methylmaleate <=> D-erythro-3-Methylmalate. 2-Methylmaleate + H2O <=> D-erythro-3-Methylmalate (R03898, EC 4.2.1.35). Catalysed by 3-isopropylmalate/(R)-2-methylmalate dehydratase large subunit: A1s21155_04375; 3-isopropylmalate/(R)-2-methylmalate dehydratase small subunit: A1s21155_04370.
(4) D-erythro-3-Methylmalate <=> 2-Oxobutanoate. 2-Oxobutanoate + CO2 + NADH + H+ <=> D-erythro-3-Methylmalate + NAD+ (R00994, EC 1.1.1.85). Catalysed by 3-isopropylmalate dehydrogenase: A1s21155_04635.

Hydroxyproline degradation, trans-4-hydroxy-L-proline => 2-oxoglutarate (module M00948, partly present):
(1) Hydroxyproline <=> cis-4-Hydroxy-D-proline. Reaction R03296. No gene is listed for this step.
(2) cis-4-Hydroxy-D-proline <=> 1-Pyrroline-4-hydroxy-2-carboxylate. cis-4-Hydroxy-D-proline + Acceptor <=> 1-Pyrroline-4-hydroxy-2-carboxylate + Reduced acceptor (R11428, EC 1.5.99.-). Catalysed by D-hydroxyproline dehydrogenase subunit alpha: A1s21155_03820.
(3) 1-Pyrroline-4-hydroxy-2-carboxylate <=> 2,5-Dioxopentanoate. 1-Pyrroline-4-hydroxy-2-carboxylate + H2O <=> 2,5-Dioxopentanoate + Ammonia (R02280, EC 3.5.4.22). Catalysed by 1-pyrroline-4-hydroxy-2-carboxylate deaminase: A1s21155_03815.
(4) 2,5-Dioxopentanoate <=> 2-Oxoglutarate. 2,5-Dioxopentanoate + NADP+ + H2O <=> 2-Oxoglutarate + NADPH + H+ (R00264, EC 1.2.1.26, 1.2.1.3). Catalysed by aldehyde dehydrogenase (NAD+): A1s21155_05265; 2,5-dioxopentanoate dehydrogenase: A1s21155_03805.

Methionine degradation (module M00035, partly present):
(1) L-Methionine <=> S-Adenosyl-L-methionine. Orthophosphate + Diphosphate + S-Adenosyl-L-methionine <=> ATP + L-Methionine + H2O (R00177, EC 2.5.1.6). Catalysed by S-adenosylmethionine synthetase: A1s21155_03535.
(2) S-Adenosyl-L-methionine <=> S-Adenosyl-L-homocysteine. Reaction R04858. No gene is listed for this step.
(3) S-Adenosyl-L-homocysteine <=> L-Homocysteine. S-Adenosyl-L-homocysteine + H2O <=> Adenosine + L-Homocysteine (R00192, EC 3.13.2.1). Catalysed by adenosylhomocysteinase: A1s21155_05030.
(4) L-Serine + L-Homocysteine <=> L-Cystathionine. Reaction R01290. No gene is listed for this step.

CMP-KDO biosynthesis, ribulose-5P => CMP-KDO (module M00063, partly present):
(1) D-Ribulose 5-phosphate <=> D-Arabinose 5-phosphate. Reaction R01530. No gene is listed for this step.
(2) D-Arabinose 5-phosphate <=> 3-Deoxy-D-manno-octulosonate 8-phosphate. 3-Deoxy-D-manno-octulosonate 8-phosphate + Orthophosphate <=> Phosphoenolpyruvate + D-Arabinose 5-phosphate + H2O (R03254, EC 2.5.1.55). Catalysed by 2-dehydro-3-deoxyphosphooctonate aldolase (KDO 8-P synthase): A1s21155_00265.
(3) 3-Deoxy-D-manno-octulosonate 8-phosphate <=> 3-Deoxy-D-manno-octulosonate. Reaction R03350. No gene is listed for this step.
(4) 3-Deoxy-D-manno-octulosonate <=> CMP-3-deoxy-D-manno-octulosonate. CTP + 3-Deoxy-D-manno-octulosonate <=> Diphosphate + CMP-3-deoxy-D-manno-octulosonate (R03351, EC 2.7.7.38). Catalysed by 3-deoxy-manno-octulosonate cytidylyltransferase (CMP-KDO synthetase): A1s21155_00240.

Guanine ribonucleotide degradation, GMP => Urate (module M00959, partly present):
(1) GMP <=> Guanosine. GMP + H2O <=> Guanosine + Orthophosphate (R01227, EC 3.1.3.5). Catalysed by 5'-nucleotidase: A1s21155_06670.
(2) Guanosine <=> Guanine. Guanosine + Orthophosphate <=> Guanine + alpha-D-Ribose 1-phosphate (R02147, EC 2.4.2.1). Catalysed by purine-nucleoside phosphorylase: A1s21155_05250; purine-nucleoside/S-methyl-5'-thioadenosine phosphorylase / adenosine deaminase: A1s21155_02830.
(3) Guanine <=> Xanthine. Reaction R01676. No gene is listed for this step.
(4) Xanthine <=> Urate. Reaction R02103 or R02107. No gene is listed for this step.

Further reactions:
Acetoacetyl-[acp] <=> (3R)-3-Hydroxybutanoyl-[acyl-carrier protein]. (3R)-3-Hydroxybutanoyl-[acyl-carrier protein] + NADP+ <=> Acetoacetyl-[acp] + NADPH + H+ (R04533, EC 1.1.1.100). Catalysed by 3-oxoacyl-[acyl-carrier protein] reductase: A1s21155_00955.
Butyryl-[acp] + Malonyl-[acyl-carrier protein] <=> 3-Oxohexanoyl-[acp]. Butyryl-[acp] + Malonyl-[acyl-carrier protein] <=> 3-Oxohexanoyl-[acp] + CO2 + Acyl-carrier protein (R04952, EC 2.3.1.179). Catalysed by 3-oxoacyl-[acyl-carrier-protein] synthase II: A1s21155_01980.
3-Oxohexanoyl-[acp] <=> (3R)-3-Hydroxyhexanoyl-[acyl-carrier protein]. (3R)-3-Hydroxyhexanoyl-[acyl-carrier protein] + NADP+ <=> 3-Oxohexanoyl-[acp] + NADPH + H+ (R04953, EC 1.1.1.100). Catalysed by 3-oxoacyl-[acyl-carrier protein] reductase: A1s21155_00955.
Hexanoyl-[acp] + Malonyl-[acyl-carrier protein] <=> 3-Oxooctanoyl-[acp]. Hexanoyl-[acp] + Malonyl-[acyl-carrier protein] <=> 3-Oxooctanoyl-[acp] + CO2 + Acyl-carrier protein (R04957, EC 2.3.1.179). Catalysed by 3-oxoacyl-[acyl-carrier-protein] synthase II: A1s21155_01980.
3-Oxooctanoyl-[acp] <=> (3R)-3-Hydroxyoctanoyl-[acyl-carrier protein]. (3R)-3-Hydroxyoctanoyl-[acyl-carrier protein] + NADP+ <=> 3-Oxooctanoyl-[acp] + NADPH + H+ (R04536, EC 1.1.1.100). Catalysed by 3-oxoacyl-[acyl-carrier protein] reductase: A1s21155_00955.
Octanoyl-[acp] + Malonyl-[acyl-carrier protein] <=> 3-Oxodecanoyl-[acp]. Octanoyl-[acp] + Malonyl-[acyl-carrier protein] <=> 3-Oxodecanoyl-[acp] + CO2 + Acyl-carrier protein (R04960, EC 2.3.1.179). Catalysed by 3-oxoacyl-[acyl-carrier-protein] synthase II: A1s21155_01980.
3-Oxodecanoyl-[acp] <=> (3R)-3-Hydroxydecanoyl-[acyl-carrier protein]. (3R)-3-Hydroxydecanoyl-[acyl-carrier protein] + NADP+ <=> 3-Oxodecanoyl-[acp] + NADPH (R04534, EC 1.1.1.100). Catalysed by 3-oxoacyl-[acyl-carrier protein] reductase: A1s21155_00955.
Decanoyl-[acp] + Malonyl-[acyl-carrier protein] <=> 3-Oxododecanoyl-[acp]. Decanoyl-[acp] + Malonyl-[acyl-carrier protein] <=> 3-Oxododecanoyl-[acp] + CO2 + Acyl-carrier protein (R04963, EC 2.3.1.179). Catalysed by 3-oxoacyl-[acyl-carrier-protein] synthase II: A1s21155_01980.
3-Oxododecanoyl-[acp] <=> (3R)-3-Hydroxydodecanoyl-[acyl-carrier protein]. (3R)-3-Hydroxydodecanoyl-[acyl-carrier protein] + NADP+ <=> 3-Oxododecanoyl-[acp] + NADPH + H+ (R04964, EC 1.1.1.100). Catalysed by 3-oxoacyl-[acyl-carrier protein] reductase: A1s21155_00955.
Dodecanoyl-[acyl-carrier protein] + Malonyl-[acyl-carrier protein] <=> 3-Oxotetradecanoyl-[acp]. Dodecanoyl-[acyl-carrier protein] + Malonyl-[acyl-carrier protein] <=> 3-Oxotetradecanoyl-[acp] + CO2 + Acyl-carrier protein (R04726, EC 2.3.1.179). Catalysed by 3-oxoacyl-[acyl-carrier-protein] synthase II: A1s21155_01980.
3-Oxotetradecanoyl-[acp] <=> (3R)-3-Hydroxytetradecanoyl-[acyl-carrier protein]. (3R)-3-Hydroxytetradecanoyl-[acyl-carrier protein] + NADP+ <=> 3-Oxotetradecanoyl-[acp] + NADPH + H+ (R04566, EC 1.1.1.100). Catalysed by 3-oxoacyl-[acyl-carrier protein] reductase: A1s21155_00955.
Tetradecanoyl-[acp] + Malonyl-[acyl-carrier protein] <=> 3-Oxohexadecanoyl-[acp]. Tetradecanoyl-[acp] + Malonyl-[acyl-carrier protein] <=> 3-Oxohexadecanoyl-[acp] + CO2 + Acyl-carrier protein (R04968, EC 2.3.1.179). Catalysed by 3-oxoacyl-[acyl-carrier-protein] synthase II: A1s21155_01980.
3-Oxohexadecanoyl-[acp] <=> (3R)-3-Hydroxypalmitoyl-[acyl-carrier protein]. (3R)-3-Hydroxypalmitoyl-[acyl-carrier protein] + NADP+ <=> 3-Oxohexadecanoyl-[acp] + NADPH + H+ (R04543, EC 1.1.1.100). Catalysed by 3-oxoacyl-[acyl-carrier protein] reductase: A1s21155_00955.
3-Oxopalmitoyl-CoA <=> Tetradecanoyl-CoA + Acetyl-CoA. Tetradecanoyl-CoA + Acetyl-CoA <=> CoA + 3-Oxopalmitoyl-CoA (R03991, EC 2.3.1.16). Catalysed by acetyl-CoA acyltransferase: A1s21155_04170.
3-Oxotetradecanoyl-CoA <=> Lauroyl-CoA + Acetyl-CoA. Lauroyl-CoA + Acetyl-CoA <=> CoA + 3-Oxotetradecanoyl-CoA (R03858, EC 2.3.1.16). Catalysed by acetyl-CoA acyltransferase: A1s21155_04170.
3-Oxododecanoyl-CoA <=> Decanoyl-CoA + Acetyl-CoA. Decanoyl-CoA + Acetyl-CoA <=> CoA + 3-Oxododecanoyl-CoA (R04742, EC 2.3.1.16). Catalysed by acetyl-CoA acyltransferase: A1s21155_04170.
3-Oxodecanoyl-CoA <=> Octanoyl-CoA + Acetyl-CoA. Octanoyl-CoA + Acetyl-CoA <=> CoA + 3-Oxodecanoyl-CoA (R03778, EC 2.3.1.16). Catalysed by acetyl-CoA acyltransferase: A1s21155_04170.
3-Oxooctanoyl-CoA <=> Hexanoyl-CoA + Acetyl-CoA. Hexanoyl-CoA + Acetyl-CoA <=> CoA + 3-Oxooctanoyl-CoA (R04747, EC 2.3.1.16). Catalysed by acetyl-CoA acyltransferase: A1s21155_04170.
3-Oxohexanoyl-CoA <=> Butanoyl-CoA + Acetyl-CoA. Acetyl-CoA + Butanoyl-CoA <=> CoA + 3-Oxohexanoyl-CoA (R01177, EC 2.3.1.16). Catalysed by acetyl-CoA acyltransferase: A1s21155_04170.
Acetoacetyl-CoA <=> Acetyl-CoA. 2 Acetyl-CoA <=> CoA + Acetoacetyl-CoA (R00238, EC 2.3.1.16). Catalysed by acetyl-CoA acyltransferase: A1s21155_04170.
Propanoyl-CoA <=> (S)-Methylmalonyl-CoA. ATP + Propanoyl-CoA + HCO3- <=> ADP + Orthophosphate + (S)-Methylmalonyl-CoA (R01859, EC 6.4.1.3). Catalysed by acetyl-CoA/propionyl-CoA/long-chain acyl-CoA carboxylase, biotin carboxylase, biotin carboxyl carrier protein: A1s21155_05245; acetyl-CoA/propionyl-CoA carboxylase carboxyl transferase subunit: A1s21155_01975; propionyl-CoA/long-chain acyl-CoA carboxylase carboxyl transferase subunit: A1s21155_05230.
Long-chain trans-2-enoyl-[acyl-carrier protein] => Long-chain acyl-[acyl-carrier protein]. Long-chain acyl-[acyl-carrier protein] + NAD+ <=> Long-chain trans-2-enoyl-[acyl-carrier protein] + NADH + H+ (R13261, EC 1.3.1.118). Catalysed by meromycolic acid enoyl-[acyl-carrier protein] reductase: A1s21155_03155.
Very-long-chain trans-2-enoyl-[acyl-carrier protein] => Very-long-chain acyl-[acyl-carrier protein]. Very-long-chain acyl-[acyl-carrier protein] + NAD+ <=> Very-long-chain trans-2-enoyl-[acyl-carrier protein] + NADH + H+ (R13265, EC 1.3.1.118). Catalysed by meromycolic acid enoyl-[acyl-carrier protein] reductase: A1s21155_03155.
Ultra-long-chain mono-unsaturated trans-2-enoyl-[acyl-carrier protein] <=> Ultra-long-chain mono-unsaturated acyl-[acyl-carrier protein]. Ultra-long-chain mono-unsaturated acyl-[acyl-carrier protein] + NAD+ <=> Ultra-long-chain mono-unsaturated trans-2-enoyl-[acyl-carrier protein] + NADH + H+ (R13269, EC 1.3.1.118). Catalysed by meromycolic acid enoyl-[acyl-carrier protein] reductase: A1s21155_03155.
Ultra-long-chain di-unsaturated trans-2-enoyl-[acyl-carrier protein] <=> Ultra-long-chain di-unsaturated acyl-[acyl-carrier protein]. Ultra-long-chain di-unsaturated acyl-[acyl-carrier protein] + NAD+ <=> Ultra-long-chain di-unsaturated trans-2-enoyl-[acyl-carrier protein] + NADH + H+ (R13273, EC 1.3.1.118). Catalysed by meromycolic acid enoyl-[acyl-carrier protein] reductase: A1s21155_03155.
3-Oxo-OPC8-CoA <=> OPC6-CoA. OPC6-CoA + Acetyl-CoA <=> CoA + 3-Oxo-OPC8-CoA (R07891, EC 2.3.1.16). Catalysed by acetyl-CoA acyltransferase: A1s21155_04170.
3-Oxo-OPC6-CoA <=> OPC4-CoA. OPC4-CoA + Acetyl-CoA <=> CoA + 3-Oxo-OPC6-CoA (R07895, EC 2.3.1.16). Catalysed by acetyl-CoA acyltransferase: A1s21155_04170.
3-Oxo-OPC4-CoA <=> (+)-7-Isojasmonic acid CoA. (+)-7-Isojasmonic acid CoA + Acetyl-CoA <=> CoA + 3-Oxo-OPC4-CoA (R07899, EC 2.3.1.16). Catalysed by acetyl-CoA acyltransferase: A1s21155_04170.
2-Oxoglutarate <=> L-Glutamate. L-Glutamate + NADP+ + H2O <=> 2-Oxoglutarate + Ammonia + NADPH + H+ (R00248, EC 1.4.1.13). Catalysed by glutamate synthase (NADPH) large chain: A1s21155_02950; glutamate synthase (NADPH) small chain: gltD (A1s21155_02955).
D-Erythrose 4-phosphate + Glycerone phosphate <=> Sedoheptulose 1,7-bisphosphate. Sedoheptulose 1,7-bisphosphate <=> Glycerone phosphate + D-Erythrose 4-phosphate (R01829, EC 4.1.2.13). Catalysed by fructose-bisphosphate aldolase, class II: A1s21155_06420, A1s21155_06625.
5'-Methylthioadenosine <=> S-Methyl-5-thio-D-ribose 1-phosphate. 5'-Methylthioadenosine + Orthophosphate <=> Adenine + S-Methyl-5-thio-D-ribose 1-phosphate (R01402, EC 2.4.2.28). Catalysed by purine-nucleoside/S-methyl-5'-thioadenosine phosphorylase / adenosine deaminase: A1s21155_02830.
Dolichyl phosphate D-mannose + [Protein]-L-serine <=> (Man)1 (Ser/Thr)1. Dolichyl phosphate D-mannose + [Protein]-L-serine <=> Dolichyl phosphate + G13027 (R07620, EC 2.4.1.109). Catalysed by dolichyl-phosphate-mannose-protein mannosyltransferase: A1s21155_00605.
5-Aminopentanoate <=> 5-Oxopentanoate. 5-Aminopentanoate + 2-Oxoglutarate <=> 5-Oxopentanoate + L-Glutamate (R02274, EC 2.6.1.48). Catalysed by 4-aminobutyrate aminotransferase / (S)-3-amino-2-methylpropionate transaminase / 5-aminovalerate transaminase: A1s21155_01660.
5-Oxopentanoate <=> Glutarate. 5-Oxopentanoate + NAD+ + H2O <=> Glutarate + NADH + H+ (R02401, EC 1.2.1.20). Catalysed by succinate-semialdehyde dehydrogenase / glutarate-semialdehyde dehydrogenase: A1s21155_06505.
L-2-Aminoadipate <=> 2-Oxoadipate. L-2-Aminoadipate + 2-Oxoglutarate <=> 2-Oxoadipate + L-Glutamate (R01939, EC 2.6.1.39). Catalysed by 2-aminoadipate transaminase: A1s21155_06995.
D-Glycerate <=> 2-Phospho-D-glycerate. D-Glycerate + ATP <=> 2-Phospho-D-glycerate + ADP (R08572, EC 2.7.1.165). Catalysed by glycerate 2-kinase: A1s21155_02155.
L-Glutamate <=> L-Glutamyl-tRNA(Glu). tRNA(Glu) + L-Glutamate + ATP <=> L-Glutamyl-tRNA(Glu) + Diphosphate + AMP (R05578, EC 6.1.1.17). Catalysed by glutamyl-tRNA synthetase: A1s21155_02135.
(S)-4-Amino-5-oxopentanoate <=> 5-Aminolevulinate. 5-Aminolevulinate <=> (S)-4-Amino-5-oxopentanoate (R02272, EC 5.4.3.8). Catalysed by glutamate-1-semialdehyde 2,1-aminomutase: A1s21155_00320, A1s21155_06570.
Glyoxylate + L-Glutamate <=> 2-Oxoglutarate + Glycine. Glycine + 2-Oxoglutarate <=> Glyoxylate + L-Glutamate (R00372, EC 2.6.1.-). Catalysed by 2-aminoadipate transaminase: A1s21155_06995.
Glyoxylate <=> Glycine. L-Alanine + Glyoxylate <=> Pyruvate + Glycine (R00369, EC 2.6.1.-). Catalysed by 2-aminoadipate transaminase: A1s21155_06995.
Malonyl-[acp] methyl ester <=> 3-Ketoglutaryl-[acp] methyl ester. Malonyl-[acp] methyl ester + Malonyl-[acyl-carrier protein] <=> 3-Ketoglutaryl-[acp] methyl ester + CO2 + Acyl-carrier protein (R10115, EC 2.3.1.179). Catalysed by 3-oxoacyl-[acyl-carrier-protein] synthase II: A1s21155_01980.
3-Ketoglutaryl-[acp] methyl ester <=> 3-Hydroxyglutaryl-[acp] methyl ester. 3-Ketoglutaryl-[acp] methyl ester + NADPH + H+ <=> 3-Hydroxyglutaryl-[acp] methyl ester + NADP+ (R10116, EC 1.1.1.100). Catalysed by 3-oxoacyl-[acyl-carrier protein] reductase: A1s21155_00955.
Glutaryl-[acp] methyl ester <=> 3-Ketopimeloyl-[acp] methyl ester. Glutaryl-[acp] methyl ester + Malonyl-[acyl-carrier protein] <=> 3-Ketopimeloyl-[acp] methyl ester + CO2 + Acyl-carrier protein (R10119, EC 2.3.1.179). Catalysed by 3-oxoacyl-[acyl-carrier-protein] synthase II: A1s21155_01980.
3-Ketopimeloyl-[acp] methyl ester <=> 3-Hydroxypimeloyl-[acp] methyl ester. 3-Ketopimeloyl-[acp] methyl ester + NADPH + H+ <=> 3-Hydroxypimeloyl-[acp] methyl ester + NADP+ (R10120, EC 1.1.1.100). Catalysed by 3-oxoacyl-[acyl-carrier protein] reductase: A1s21155_00955.
Thiamin monophosphate <=> Thiamin diphosphate. ATP + Thiamin monophosphate <=> ADP + Thiamin diphosphate (R00617, EC 2.7.4.16). Catalysed by thiamine-monophosphate kinase: A1s21155_04340.
2-Methoxy-6-all-trans-polyprenyl-1,4-benzoquinol <=> 5-Methoxy-2-methyl-3-(all-trans-polyprenyl)benzene-1,4-diol. S-Adenosyl-L-methionine + 2-Methoxy-6-all-trans-polyprenyl-1,4-benzoquinol <=> S-Adenosyl-L-homocysteine + 5-Methoxy-2-methyl-3-(all-trans-polyprenyl)benzene-1,4-diol (R09737, EC 2.1.1.201). Catalysed by demethylmenaquinone methyltransferase / 2-methoxy-6-polyprenyl-1,4-benzoquinol methylase: A1s21155_06005.
UDP-glucose <=> UDP-glucuronate. UDP-glucose + H2O + 2 NAD+ <=> UDP-glucuronate + 2 NADH + 2 H+ (R00286, EC 1.1.1.22). Catalysed by UDPglucose 6-dehydrogenase: A1s21155_05210.
Xylitol <=> D-Xylulose. Xylitol + NAD+ <=> D-Xylulose + NADH + H+ (R01896, EC 1.1.1.14). Catalysed by L-iditol 2-dehydrogenase: A1s21155_01510.
D-Xylulose <=> D-Xylulose 5-phosphate. ATP + D-Xylulose <=> ADP + D-Xylulose 5-phosphate (R01639, EC 2.7.1.17). Catalysed by xylulokinase: A1s21155_02600.
Cob(II)yrinate a,c diamide <=> Adenosyl cobyrinate a,c diamide. 2 ATP + 2 Cob(II)yrinate a,c diamide + [Reduced NADPH---hemoprotein reductase] <=> 2 Triphosphate + 2 Adenosyl cobyrinate a,c diamide + [Oxidized NADPH---hemoprotein reductase] (R12184, EC 2.5.1.17). Catalysed by cob(I)alamin adenosyltransferase: A1s21155_01380.
N1-(5-Phospho-alpha-D-ribosyl)-5,6-dimethylbenzimidazole <=> alpha-Ribazole. N1-(5-Phospho-alpha-D-ribosyl)-5,6-dimethylbenzimidazole + H2O <=> alpha-Ribazole + Orthophosphate (R04594, EC 3.1.3.73). Catalysed by ribonuclease H / adenosylcobalamin/alpha-ribazole phosphatase: A1s21155_01470.
trans-Cinnamate <=> cis-3-(3-Carboxyethenyl)-3,5-cyclohexadiene-1,2-diol. trans-Cinnamate + Oxygen + NADH + H+ <=> cis-3-(3-Carboxyethenyl)-3,5-cyclohexadiene-1,2-diol + NAD+ (R06783, EC 1.14.12.19). Catalysed by 3-phenylpropionate/trans-cinnamate dioxygenase ferredoxin component: A1s21155_03110.
3-Oxoadipyl-CoA <=> Succinyl-CoA. Succinyl-CoA + Acetyl-CoA <=> CoA + 3-Oxoadipyl-CoA (R00829, EC 2.3.1.16). Catalysed by acetyl-CoA acyltransferase: A1s21155_04170.
(Z)-But-2-ene-1,2,3-tricarboxylate <=> (2S,3R)-3-Hydroxybutane-1,2,3-tricarboxylate. (2S,3R)-3-Hydroxybutane-1,2,3-tricarboxylate <=> (Z)-But-2-ene-1,2,3-tricarboxylate + H2O (R04425, EC 4.2.1.99). Catalysed by aconitate hydratase A / 2-methylisocitrate dehydratase: A1s21155_04185.
L-Leucine <=> 4-Methyl-2-oxopentanoate. L-Leucine + 2-Oxoglutarate <=> 4-Methyl-2-oxopentanoate + L-Glutamate (R01090, EC 2.6.1.42). Catalysed by branched-chain amino acid aminotransferase: A1s21155_03765, A1s21155_04630.
L-Galactose <=> L-Galactono-1,4-lactone. L-Galactose + NAD+ <=> L-Galactono-1,4-lactone + NADH + H+ (R07675, EC 1.1.1.122). Catalysed by D-threo-aldose 1-dehydrogenase: A1s21155_01350, A1s21155_05855.
Oxaloacetate <=> L-Aspartate. L-Aspartate + 2-Oxoglutarate <=> Oxaloacetate + L-Glutamate (R00355, EC 2.6.1.1). Catalysed by aspartate aminotransferase: A1s21155_05770.
Anthraniloyl-CoA <=> 2-Methylquinolin-4-ol. Anthraniloyl-CoA + 2 Malonyl-CoA <=> 2-Methylquinolin-4-ol + 3 CO2 + 3 CoA (R12049, EC 2.3.1.-). Catalysed by acyl carrier protein: A1s21155_01985.
Indoleglycerol phosphate <=> Indole. Indoleglycerol phosphate <=> Indole + D-Glyceraldehyde 3-phosphate (R02340, EC 4.2.1.20). Catalysed by tryptophan synthase alpha chain: A1s21155_02925; tryptophan synthase beta chain: A1s21155_02920.
Acetate <=> Acetyl-CoA. ATP + Acetate + CoA <=> AMP + Diphosphate + Acetyl-CoA (R00235, EC 6.2.1.1). Catalysed by acetyl-CoA synthetase: A1s21155_06425.
5,10-Methylenetetrahydrofolate <=> 5-Methyltetrahydrofolate. 5-Methyltetrahydrofolate + NAD+ <=> 5,10-Methylenetetrahydrofolate + NADH + H+ (R07168, EC 1.5.1.54). Catalysed by methylenetetrahydrofolate reductase (NADH): A1s21155_02665.
2-Oxo-3-hydroxy-4-phosphobutanoate <=> O-Phospho-4-hydroxy-L-threonine. O-Phospho-4-hydroxy-L-threonine + 2-Oxoglutarate <=> 2-Oxo-3-hydroxy-4-phosphobutanoate + L-Glutamate (R05085, EC 2.6.1.52). Catalysed by phosphoserine aminotransferase: A1s21155_00490.
Pyridoxine phosphate <=> Pyridoxal phosphate. Pyridoxine phosphate + Oxygen <=> Hydrogen peroxide + Pyridoxal phosphate (R00278, EC 1.4.3.5). Catalysed by pyridoxamine 5'-phosphate oxidase: A1s21155_00495.
Thiamin monophosphate <=> Thiamine. Thiamin monophosphate + H2O <=> Thiamine + Orthophosphate (R02135, EC 3.1.3.100). Catalysed by ribosome biogenesis GTPase / thiamine phosphate phosphatase: A1s21155_00905.
UDP-N-acetyl-alpha-D-glucosamine <=> UDP-2-acetamido-2,6-dideoxy-beta-L-arabino-hexos-4-ulose. UDP-N-acetyl-alpha-D-glucosamine <=> UDP-2-acetamido-2,6-dideoxy-beta-L-arabino-hexos-4-ulose + H2O (R09697, EC 4.2.1.115). Catalysed by UDP-N-acetylglucosamine 4,6-dehydratase: A1s21155_00220.
2-trans,6-trans-Farnesal <=> Farnesoic acid. 2-trans,6-trans-Farnesal + NAD+ + H2O <=> Farnesoic acid + NADH + H+ (R08146, EC 1.2.1.3). Catalysed by aldehyde dehydrogenase (NAD+): A1s21155_05265.
(Gal)1 (GlcNAc)2 (S)1 <=> (Gal)1 (GlcNAc)1 (S)1. G13074 + H2O <=> G01391 + N-Acetyl-D-glucosamine (R07809, EC 3.2.1.52). Catalysed by hexosaminidase: A1s21155_06615.
(Gal)1 (GlcNAc)2 (S)2 <=> (Gal)1 (GlcNAc)1 (S)1. G13073 + H2O <=> G01391 + N-Acetyl-D-glucosamine 6-sulfate (R07810, EC 3.2.1.52). Catalysed by hexosaminidase: A1s21155_06615.
Ammonia <=> L-Glutamine. ATP + L-Glutamate + Ammonia <=> ADP + Orthophosphate + L-Glutamine (R00253, EC 6.3.1.2). Catalysed by glutamine synthetase: A1s21155_01765, A1s21155_04045.
Very-long-chain acyl-CoA <=> Very-long-chain alpha-carboxyacyl-CoA. ATP + Very-long-chain acyl-CoA + HCO3- <=> ADP + Orthophosphate + Very-long-chain alpha-carboxyacyl-CoA (R13256, EC 6.4.1.-). Catalysed by acetyl-CoA/propionyl-CoA/long-chain acyl-CoA carboxylase, biotin carboxylase, biotin carboxyl carrier protein: A1s21155_05245; propionyl-CoA/long-chain acyl-CoA carboxylase carboxyl transferase subunit: A1s21155_05230.
(2R)-3-Sulfolactate <=> 3-Sulfopyruvate. (2R)-3-Sulfolactate + NAD+ <=> 3-Sulfopyruvate + NADH + H+ (R07136, EC 1.1.1.37). Catalysed by malate dehydrogenase: A1s21155_05340.
3-Oxopropanoate <=> Acetyl-CoA. 3-Oxopropanoate + CoA + NAD+ <=> Acetyl-CoA + CO2 + NADH + H+ (R00705, EC 1.2.1.18, 1.2.1.27). Catalysed by malonate-semialdehyde dehydrogenase (acetylating) / methylmalonate-semialdehyde dehydrogenase: A1s21155_01620.
3-Oxopropanoate <=> Acetyl-CoA. 3-Oxopropanoate + CoA + NADP+ <=> Acetyl-CoA + CO2 + NADPH + H+ (R00706, EC 1.2.1.18). Catalysed by malonate-semialdehyde dehydrogenase (acetylating) / methylmalonate-semialdehyde dehydrogenase: A1s21155_01620.
O-Phospho-L-homoserine <=> L-Threonine. O-Phospho-L-homoserine + H2O <=> L-Threonine + Orthophosphate (R01466, EC 4.2.3.1). Catalysed by threonine synthase: A1s21155_01200.
Adenylated molybdopterin <=> Molybdoenzyme molybdenum cofactor. Adenylated molybdopterin + Molybdate <=> Molybdoenzyme molybdenum cofactor + AMP + H2O (R09735, EC 2.10.1.1). Catalysed by molybdopterin molybdotransferase: A1s21155_00590.
3-Aminopropanal <=> beta-Alanine. 3-Aminopropanal + NAD+ + H2O <=> beta-Alanine + NADH + H+ (R00904, EC 1.2.1.3). Catalysed by aldehyde dehydrogenase (NAD+): A1s21155_05265.
UDP-N-acetyl-alpha-D-glucosamine <=> UDP-N-acetyl-2-amino-2-deoxy-D-glucuronate. UDP-N-acetyl-alpha-D-glucosamine + 2 NAD+ + H2O <=> UDP-N-acetyl-2-amino-2-deoxy-D-glucuronate + 2 NADH + 2 H+ (R00421, EC 1.1.1.136). Catalysed by UDP-N-acetyl-D-glucosamine dehydrogenase: A1s21155_00295.
Decaprenol phosphate + UDP-N-acetyl-D-glucosamine <=> GlcNAc-pyrophosphoryldecaprenol. UDP-N-acetyl-D-glucosamine + Decaprenol phosphate <=> UMP + GlcNAc-pyrophosphoryldecaprenol (R12075, EC 2.7.8.35). Catalysed by UDP-GlcNAc:undecaprenyl-phosphate/decaprenyl-phosphate GlcNAc-1-phosphate transferase: A1s21155_01240, A1s21155_06350.
1D-myo-Inositol 3-phosphate <=> myo-Inositol. 1D-myo-Inositol 3-phosphate + H2O <=> myo-Inositol + Orthophosphate (R01187, EC 3.1.3.25). Catalysed by myo-inositol-1(or 4)-monophosphatase: A1s21155_02550.
L-Arginine <=> Agmatine. L-Arginine <=> Agmatine + CO2 (R00566, EC 4.1.1.19). Catalysed by arginine decarboxylase: A1s21155_01655.
N4-Acetylaminobutanal <=> 4-Acetamidobutanoate. N4-Acetylaminobutanal + NAD+ + H2O <=> 4-Acetamidobutanoate + NADH + H+ (R05050, EC 1.2.1.3). Catalysed by aldehyde dehydrogenase (NAD+): A1s21155_05265.
1-Acyl-sn-glycerol 3-phosphate <=> Phosphatidate. Phosphatidate + CoA <=> 1-Acyl-sn-glycerol 3-phosphate + Acyl-CoA (R02241, EC 2.3.1.51). Catalysed by 1-acyl-sn-glycerol-3-phosphate acyltransferase: A1s21155_04100.
dTDP-4-dehydro-beta-L-rhamnose <=> dTDP-L-rhamnose. dTDP-L-rhamnose + NADP+ <=> dTDP-4-dehydro-beta-L-rhamnose + NADPH + H+ (R02777, EC 1.1.1.133). Catalysed by dTDP-4-dehydrorhamnose reductase: A1s21155_00225.
